Path2Models BMID000000140322: Lipopolysaccharide biosynthesis
Organism: Salmonella enteritidis PT4 (strain P125109)
23 reactions and 31 genes.
The model assigns no subsystems; reactions are grouped by the KEGG pathway of their KEGG reaction, so a group may be only a fragment of its pathway. Arrows are two-way because the pipeline did not curate directions.

- UDP + a N-acetyl-D-glucosaminyl-lipopolysaccharide ⇌ 1-acyl-sn-glycero-3-phosphoserine + UDP-N-acetyl-alpha-D-glucosamine(2-) in the intracellular. UDP-N-acetyl-D-glucosamine:lipopolysaccharide N-acetylglucosaminyltransferase (EC 2.4.1.56), encoded by SEN3536.
- UDP + 3-alpha-D-Galactosyl-[lipopolysaccharide glucose] ⇌ 1-acyl-sn-glycero-3-phosphoserine + UDP-alpha-D-galactose in the intracellular. UDPgalactose:lipopolysaccharide 3-alpha-D-galactosyltransferase (EC 2.4.1.44), encoded by SEN3540.
- UDP + D-glucosyllipopolysaccharide ⇌ 1-acyl-sn-glycero-3-phosphoserine + UDP-D-glucose(2-) in the intracellular. UDPglucose:lipopolysaccharide glucosyltransferase (EC 2.4.1.-, 2.4.1.58), encoded by SEN3539.
- UDP-3-O-[(3R)-3-hydroxytetradecanoyl]-N-acetyl-alpha-D-glucosamine + holo-[acyl-carrier protein] ⇌ (3R)-3-Hydroxytetradecanoyl-[acyl-carrier protein] + UDP-N-acetyl-alpha-D-glucosamine(2-) in the intracellular. (R)-3-Hydroxytetradecanoly-[acyl-carrier-protein]:UDP-N-acetyl-glucosamine 3-O-(3-hydroxytetradecanoyl)transferase (EC 2.3.1.129), encoded by SEN0235.
- UDP-2,3-bis(3-hydroxytetradecanoyl)-D-glucosamine(2-) + holo-[acyl-carrier protein] ⇌ (3R)-3-Hydroxytetradecanoyl-[acyl-carrier protein] + UDP-3-O-[(3R)-3-hydroxytetradecanoyl]-D-glucosamine(1-) in the intracellular. (3R)-3-hydroxymyristoyl-[acyl-carrier protein]:UDP-3-O-[(3R)-3-hydroxymyristoyl]-alpha-D-glucosamine N-acetyltransferase (EC 2.3.1.191), encoded by SEN0233.
- H2O + UDP-3-O-[(3R)-3-hydroxytetradecanoyl]-N-acetyl-alpha-D-glucosamine ⇌ UDP-3-O-[(3R)-3-hydroxytetradecanoyl]-D-glucosamine(1-) + acetate in the intracellular. UDP-3-O-[(3R)-3-hydroxymyristoyl]-N-acetylglucosamine amidohydrolase (EC 3.5.1.108), encoded by SEN0135 or MetaCyc_GH9O_167_MONOMER.
- sedoheptulose 7-phosphate(2-) ⇌ D-glycero-beta-D-manno-heptose 7-phosphate in the intracellular. D-glycero-beta-D-manno-heptose-7-phosphate aldose-ketose-isomerase (EC 5.3.1.28), encoded by SEN0293.
- H(+) + D-glycero-beta-D-manno-heptose 1,7-bisphosphate + ADP ⇌ D-glycero-beta-D-manno-heptose 7-phosphate + ATP in the intracellular. ATP:D-glycero-beta-D-manno-heptose 7-phosphate 1-phosphotransferase (EC 2.7.1.167), encoded by SEN3042.
- D-glycero-beta-D-manno-heptose 1,7-bisphosphate + H2O ⇌ D-glycero-beta-D-manno-heptose 1-phosphate + phosphate in the intracellular. D-glycero-beta-D-manno-heptose 1,7-bisphosphate 7-phosphohydrolase (EC 3.1.3.82), encoded by SEN0256 or MetaCyc_GH9O_313_MONOMER.
- H(+) + D-glycero-beta-D-manno-heptose 1-phosphate + ATP ⇌ diphosphate(3-) + ADP-D-glycero-D-manno-heptose(2-) in the intracellular. ATP:D-glycero-beta-D-manno-heptose 1-phosphate adenylyltransferase (EC 2.7.7.70), encoded by SEN3042 or MetaCyc_GH9O_3985_MONOMER.
- ADP-D-glycero-D-manno-heptose(2-) ⇌ ADP-L-glycero-beta-D-manno-heptose in the intracellular. ADP-D-glycero-D-manno-heptose 6-epimerase (EC 5.1.3.20), encoded by SEN3532 or MetaCyc_GH9O_4596_MONOMER.
- H(+) + diphosphate(3-) + CMP-3-deoxy-D-manno-octulosonate ⇌ CTP(3-) + 3-deoxy-D-manno-octulosonate in the intracellular. CTP:3-deoxy-D-manno-octulosonate cytidylyltransferase (EC 2.7.7.38), encoded by SEN0892 or MetaCyc_GH9O_2523_MONOMER.
- phosphate + 3-deoxy-D-manno-octulosonate ⇌ 8-phosphonato-3-deoxy-D-manno-oct-2-ulosonate(3-) + H2O in the intracellular. 3-Deoxy-D-manno-octulosonate-8-phosphate 8-phosphohydrolase (EC 3.1.3.45), encoded by SEN3149 or MetaCyc_GH9O_4124_MONOMER.
- D-arabinose 5-phosphate + H2O + phosphoenolpyruvate ⇌ 8-phosphonato-3-deoxy-D-manno-oct-2-ulosonate(3-) + phosphate in the intracellular. phosphoenolpyruvate:D-arabinose-5-phosphate C-(1-carboxyvinyl)transferase (phosphate-hydrolysing, 2-carboxy-2-oxoethyl-forming) (EC 2.5.1.55, 4.1.2.16), encoded by SEN1267 or MetaCyc_GH9O_1455_MONOMER.
- holo-[acyl-carrier protein] + Kdo2-lipid A(6-) ⇌ (KDO)2-(lauroyl)-lipid IVA + myristoyl-[acyl-carrier protein] in the intracellular. R05075 (EC 2.3.1.-), encoded by SEN1114.
- (KDO)2-(lauroyl)-lipid IVA + holo-[acyl-carrier protein] ⇌ a dodecanoyl-[acp] + (KDO)2-lipid IVA in the intracellular. R05146 (EC 2.3.1.-), encoded by SEN1893 or MetaCyc_GH9O_2373_MONOMER.
- H(+) + CMP + (KDO)2-lipid IVA ⇌ (KDO)-lipid IVA + CMP-3-deoxy-D-manno-octulosonate in the intracellular. CMP-3-deoxy-D-manno-oct-2-ulosonate:(KDO)-lipid IVA 3-deoxy-D-manno-oct-2-ulosonate transferase (EC 2.4.99.13), encoded by SEN3546 or MetaCyc_GH9O_4612_MONOMER.
- H(+) + (KDO)-lipid IVA + CMP ⇌ lipid IVA(4-) + CMP-3-deoxy-D-manno-octulosonate in the intracellular. CMP-3-deoxy-D-manno-oct-2-ulosonate:lipid IVA 3-deoxy-D-manno-oct-2-ulosonate transferase (EC 2.4.99.12), encoded by SEN3546 or MetaCyc_GH9O_4612_MONOMER.
- H(+) + lipid IVA(4-) + ADP ⇌ lipid A disaccharide + ATP in the intracellular. ATP:2,3,2',3'-tetrakis(3-hydroxytetradecanoyl)-D-glucosaminyl-beta-D-1,6-glucosaminyl-alpha-phosphate 4-O'-phosphotransferase (EC 2.7.1.130), encoded by SEN0889 or MetaCyc_GH9O_2526_MONOMER.
- H(+) + lipid A disaccharide + UDP ⇌ UDP-2,3-bis(3-hydroxytetradecanoyl)-D-glucosamine(2-) + lipid X(2-) in the intracellular. UDP-2,3-bis(3-hydroxytetradecanoyl)glucosamine:2,3-bis-(3-hydroxytetradecanoyl)-alpha-D-glucosaminyl-1-phosphate 2,3-bis(3-hydroxytetradecanoyl)-glucosaminyltransferase (EC 2.4.1.182), encoded by SEN0236 or MetaCyc_GH9O_292_MONOMER.
- 2 H(+) + lipid X(2-) + UMP(2-) ⇌ UDP-2,3-bis(3-hydroxytetradecanoyl)-D-glucosamine(2-) + H2O in the intracellular. UDP-2,3-bis[(3R)-3-hydroxymyristoyl]-alpha-D-glucosamine 2,3-bis[(3R)-3-hydroxymyristoyl]-beta-D-glucosaminyl 1-phosphate phosphohydrolase (EC 3.6.1.54), encoded by SEN0516 or MetaCyc_GH9O_3022_MONOMER.
- H2O + D-glycero-alpha-D-manno-heptose 1,7-bisphosphate ⇌ D-glycero-alpha-D-manno-heptose 1-phosphate + phosphate in the intracellular. D-glycero-alpha-D-manno-heptose 1,7-bisphosphate 7-phosphohydrolase (EC 3.1.3.83), encoded by SEN0256.
- sedoheptulose 7-phosphate(2-) ⇌ D-glycero-alpha-D-manno-heptose 7-phosphate in the intracellular. D-glycero-alpha-D-manno-heptose 7-phosphate aldose-ketose-isomerase (EC 5.3.1.28), encoded by SEN0293.

Genes: SEN0892, MetaCyc_GH9O_2523_MONOMER, SEN3149, MetaCyc_GH9O_4124_MONOMER, SEN0889, MetaCyc_GH9O_2526_MONOMER, SEN3536, SEN0236, MetaCyc_GH9O_292_MONOMER, SEN3540, SEN3539, SEN0293, SEN0256, MetaCyc_GH9O_313_MONOMER, SEN3042, MetaCyc_GH9O_3985_MONOMER, SEN1893, MetaCyc_GH9O_2373_MONOMER, SEN1114, SEN3546, MetaCyc_GH9O_4612_MONOMER, SEN3532, MetaCyc_GH9O_4596_MONOMER, SEN0516, MetaCyc_GH9O_3022_MONOMER, SEN1267, MetaCyc_GH9O_1455_MONOMER, SEN0233, SEN0135, MetaCyc_GH9O_167_MONOMER, SEN0235